1236608.7 (emmamglass/PATHGENN): Valine, leucine and isoleucine degradation
Organism: Moraxella catarrhalis BBH18
15 reactions and 11 genes.
The model file names no subsystems; reactions are grouped by the subsystem or pathway that their identifiers have in BiGG, VMH, KEGG or MetaCyc, so a group may be only a fragment of its pathway.
Gene identifiers with a prefix, such as anx:ACH33_09500, appear to be sequence matches in KEGG and can belong to other species.

reaction | equation | compartment | EC | gene rule | PMID
(S)-3-Hydroxyisobutyryl-CoA hydro-lyase | Methacrylyl-CoA + H2O <-> (S)-3-Hydroxyisobutyryl-CoA | cytosol | 4.2.1.17 | anx:ACH33_09500 or mct:MCR_0091 or dex:HWD60_13890 | -
Unsaturated Acyl-Coa Hydratase | 2-methyl-3-hydroxy-butyryl-CoA <-> Tiglyl-CoA + H2O | cytosol | 4.2.1.17 | anx:ACH33_09500 or mct:MCR_0091 or dex:HWD60_13890 | -
Valine Transaminase | L-Valine + 2-Oxoglutarate <-> 3-Methyl-2-oxobutanoate + L-Glutamate | cytosol | 2.6.1.42, 2.6.1.6 | mct:MCR_1137 | -
Isoleucine Transaminase | L-Isoleucine + 2-Oxoglutarate <-> 3MOP + L-Glutamate | cytosol | 2.6.1.42 | mct:MCR_1137 | -
BRANCHED-CHAINAMINOTRANSFERLEU-RXN | L-Leucine + 2-Oxoglutarate <-> 4MOP + L-Glutamate | cytosol | 2.6.1.42, 2.6.1.6, 2.6.1.67 | mct:MCR_1137 | -
3-methyl-2-oxobutanoate dehydrogenase, 4-Methyl-2-oxopentanoate transforming | TPP + H+ + 4MOP <-> 3-Methyl-1-hydroxybutyl-TPP + CO2 | cytosol | 1.2.4.4 | vbs:EGM51_15505 | -
3-methyl-2-oxobutanoate dehydrogenase, 3-Methyl-2-oxopentanoate transforming | TPP + H+ + 3MOP <-> 2-Methyl-1-hydroxybutyl-TPP + CO2 | cytosol | 1.2.4.4 | vbs:EGM51_15505 | -
3-methyl-2-oxobutanoate dehydrogenase | TPP + H+ + 3-Methyl-2-oxobutanoate <-> CO2 + 2-Methyl-1-hydroxypropyl-TPP | cytosol | 1.2.4.4 | vbs:EGM51_15505 | -
3-methyl-2-oxobutanoate dehydrogenase, 2-Methyl-1-hydroxypropyl-ThPP transforming | 2-Methyl-1-hydroxypropyl-TPP + Lipoamide <-> TPP + S-(2-Methylpropionyl)-dihydrolipoamide | cytosol | 1.2.4.4 | vbs:EGM51_15505 | -
(2S,3S)-3-hydroxy-2-methylbutanoyl-CoA:NAD+ oxidoreductase | NAD + 2-methyl-3-hydroxy-butyryl-CoA <-> 2-Methylacetoacetyl-CoA + NADH + H+ | cytosol | 1.1.1.178, 1.1.1.35 | mct:MCR_0091 | -
Acetyl-Coa C-Acyltransferase | CoA + 2-Methylacetoacetyl-CoA <-> Acetyl-CoA + Propionyl-CoA | cytosol | 2.3.1.16, 2.3.1.9 | mct:MCR_0092 | -
3-Hydroxy-2-methylpropanoate:NAD+ oxidoreductase | (2R)-3-hydroxy-2-methylpropanoate + NAD <-> (2S)-2-methyl-3-oxopropanoate + NADH + H+ | cytosol | 1.1.1.31, 1.1.1.35 | mct:MCR_0091 | -
Isovaleryl-Coa Dehydrogenase | Isovaleryl-CoA + FAD <-> FADH2 + Dimethylacryloyl-CoA | cytosol | 1.3.8.4, 1.3.99.10, 1.3.99.3 | rpc:RPC_0737 or anh:A6F65_00650 or bme:BMEII0495 or hdn:Hden_1982 | -
Enoyl-Coa Hydratase, 3-Hydroxyisovaleryl-Coa Forming | Dimethylacryloyl-CoA + H2O <-> 3-Hydroxyisovaleryl-CoA | cytosol | 4.2.1.17 | anx:ACH33_09500 or mct:MCR_0091 or dex:HWD60_13890 | -
(S)-Methylmalonate semialdehyde:NAD+ oxidoreductase | 3-Oxo-2-methylpropanoate + H2O + NAD <-> Methylmalonate + NADH + 2 H+ | cytosol | 1.2.1.3 | sld:T261_0279 | -